Glycolysis/gluconeogenesis in Klebsiella pneumoniae UHKPC57
Subsystem of AGORA2 Klebsiella pneumoniae UHKPC57, a genome-scale metabolic model of Klebsiella pneumoniae UHKPC57, version 2.01. It holds 38 reactions and 91 genes.
Reactions are grouped by the subsystem they have in other AGORA2 strains.

reaction | equation | compartment | EC | gene rule | PMID
6PHBG: 6-phospho-beta-glucosidase | Water + Salicin 6-phosphate → 2-(Hydroxymethyl)phenol + D-Glucose 6-phosphate | cytoplasm | 3.2.1.86 | WP_004180160.1 or WP_004181046.1 or HK60_RS25920 or WP_002901977.1 or HK60_RS03860 or WP_004174870.1 or WP_020324925.1 or WP_004181034.1 or WP_004178378.1 or HK60_RS11045 or HK60_RS04610 or HK60_RS15845 or HK60_RS14370 or WP_004148093.1 or HK60_RS23025 or WP_019725436.1 | -
G6PI: alpha-D-Glucose 6-phosphate ketol-isomerase | D-Glucose 6-phosphate ⇌ beta-D-glucose 6-phosphate | cytoplasm | 5.3.1.9 | WP_002884631.1 or HK60_RS21775 | -
G6PI3: beta-D-Glucose 6-phosphate ketol-isomerase | beta-D-glucose 6-phosphate ⇌ D-Fructose 6-phosphate | cytoplasm | 5.3.1.9 | HK60_RS21775 or WP_002884631.1 | -
PFK: Phosphofructokinase | ATP + D-Fructose 6-phosphate → ADP + D-Fructose 1,6-bisphosphate + proton | cytoplasm | 2.7.1.11 | 1284817.3.129_23.peg or 1284817.3.1592_22.peg | -
FBA: Fructose-Bisphosphate Aldolase | D-Fructose 1,6-bisphosphate ⇌ Dihydroxyacetone phosphate + Glyceraldehyde 3-phosphate | cytoplasm | 4.1.2.13 | 1284817.3.2083_5.peg or 1284817.3.3122_4.peg or 1284817.3.37_5.peg | -
TPI: Triose-Phosphate Isomerase | Dihydroxyacetone phosphate ⇌ Glyceraldehyde 3-phosphate | cytoplasm | 5.3.1.1 | 1284817.3.3288_45.peg or 1284817.3.446_45.peg | -
GAPD: Glyceraldehyde-3-Phosphate Dehydrogenase | Glyceraldehyde 3-phosphate + Nicotinamide adenine dinucleotide + hydrogenphosphate ⇌ 3-Phospho-D-glyceroyl phosphate + proton + Nicotinamide adenine dinucleotide - reduced | cytoplasm | 1.2.1.12, 1.2.1.59 | - | -
ACYP: Acylphosphatase | 3-Phospho-D-glyceroyl phosphate + Water → 3-Phospho-D-glycerate + proton + hydrogenphosphate | cytoplasm | 3.6.1.7 | HK60_RS05845 | -
PGK: Phosphoglycerate Kinase | 3-Phospho-D-glycerate + ATP ⇌ 3-Phospho-D-glyceroyl phosphate + ADP | cytoplasm | 2.7.2.3 | 1284817.3.36_30.peg | -
DPGM: Diphosphoglyceromutase | 3-Phospho-D-glyceroyl phosphate ⇌ 2,3-bisphosphonato-D-glycerate(5-) + proton | cytoplasm | 5.4.2.4 | HK60_RS11415 | -
GAPD_NADP: D-Glyceraldehyde-3-phosphate:NADP+ oxidoreductase(phosphorylating) | Glyceraldehyde 3-phosphate + Nicotinamide adenine dinucleotide phosphate + hydrogenphosphate ⇌ 3-Phospho-D-glyceroyl phosphate + proton + Nicotinamide adenine dinucleotide phosphate - reduced | cytoplasm | 1.2.1.13, 1.2.1.59 | HK60_RS17670 or HK60_RS05740 or HK60_RS20480 | -
PGM: Phosphoglycerate Mutase | D-Glycerate 2-phosphate ⇌ 3-Phospho-D-glycerate | cytoplasm | 5.4.2.1, 5.4.2.11, 5.4.2.12 | 1284817.3.1355_33.peg or 1284817.3.395_34.peg or 1284817.3.949_33.peg | -
FBP: Fructose-Bisphosphatase | D-Fructose 1,6-bisphosphate + Water → D-Fructose 6-phosphate + hydrogenphosphate | cytoplasm | 3.1.3.11 | 1284817.3.3844_8.peg or 1284817.3.442_10.peg | -
PGI: Glucose-6-Phosphate Isomerase | D-Glucose 6-phosphate ⇌ D-Fructose 6-phosphate | cytoplasm | 5.3.1.9 | 1284817.3.928_27.peg | -
PGMT: Phosphoglucomutase | D-Glucose 1-phosphate ⇌ D-Glucose 6-phosphate | cytoplasm | 5.4.2.2, 5.4.2.5, 5.4.2.8 | HK60_RS01285 | -
6PHBG2: Salicin 6 phosphate glucohydrolase | Water + Salicin 6-phosphate → 2-(Hydroxymethyl)phenol + beta-D-glucose 6-phosphate | cytoplasm | 3.2.1.86 | HK60_RS22780 or HK60_RS23025 or HK60_RS14370 or WP_004148093.1 or WP_019725436.1 or HK60_RS15845 or HK60_RS11045 or WP_004178378.1 or HK60_RS04610 or WP_004181034.1 or WP_004174870.1 or HK60_RS03860 or WP_020324925.1 or HK60_RS25920 or WP_002901977.1 or WP_004180160.1 or WP_004181046.1 or WP_004178378.1 or HK60_RS11045 or HK60_RS04610 or HK60_RS23025 or WP_004148093.1 or HK60_RS14370 or WP_019725436.1 or HK60_RS15845 or HK60_RS25920 or WP_002901977.1 or WP_004180160.1 or WP_004181046.1 or WP_004181034.1 or WP_004174870.1 or HK60_RS03860 or WP_020324925.1 | -
AB6PGH: Arbutin 6-phosphate glucohydrolase | Arbutin 6-phosphate + Water → D-Glucose 6-phosphate + Hydroquinone | cytoplasm | 3.2.1.86 | WP_004178378.1 or HK60_RS11045 or HK60_RS04610 or HK60_RS15845 or HK60_RS23025 or WP_004148093.1 or HK60_RS14370 or WP_019725436.1 or WP_004180160.1 or WP_004181046.1 or HK60_RS25920 or WP_002901977.1 or WP_004174870.1 or HK60_RS03860 or WP_020324925.1 or WP_004181034.1 | -
AB6PGH2: Arbutin 6-phosphate glucohydrolase | Arbutin 6-phosphate + Water → beta-D-glucose 6-phosphate + Hydroquinone | cytoplasm | 3.2.1.86 | HK60_RS22780 or HK60_RS23025 or HK60_RS14370 or WP_004148093.1 or WP_019725436.1 or HK60_RS15845 or WP_004178378.1 or HK60_RS11045 or HK60_RS04610 or WP_004181034.1 or WP_004174870.1 or HK60_RS03860 or WP_020324925.1 or HK60_RS25920 or WP_002901977.1 or WP_004180160.1 or WP_004181046.1 or HK60_RS25920 or WP_002901977.1 or WP_004180160.1 or WP_004181046.1 or WP_004181034.1 or HK60_RS03860 or WP_004174870.1 or WP_020324925.1 or WP_004178378.1 or HK60_RS11045 or HK60_RS04610 or WP_004148093.1 or HK60_RS14370 or HK60_RS23025 or WP_019725436.1 or HK60_RS15845 | -
ALCD2x: alcohol dehydrogenase (ethanol) | Ethanol + Nicotinamide adenine dinucleotide ⇌ Acetaldehyde + proton + Nicotinamide adenine dinucleotide - reduced | cytoplasm | 1.1.1.1, 1.1.1.71 | HK60_RS24730 or WP_014906811.1 or HK60_RS02860 or HK60_RS25495 or HK60_RS23940 or HK60_RS17635 or HK60_RS13260 or HK60_RS0127680 or WP_020324671.1 or WP_004151585.1 or HK60_RS00315 or WP_004178400.1 or WP_004179774.1 or WP_004179846.1 or WP_004178400.1 or WP_004179846.1 or WP_004179774.1 or HK60_RS0127680 or HK60_RS13260 or HK60_RS00315 or WP_004151585.1 or WP_020324671.1 or HK60_RS17635 or HK60_RS23940 or HK60_RS24730 or WP_014906811.1 or HK60_RS25495 or HK60_RS02860 | -
ALDD2x: Aldehyde Dehydrogenase (Acetaldehyde, NAD) | Acetaldehyde + Water + Nicotinamide adenine dinucleotide → Acetate + 2 proton + Nicotinamide adenine dinucleotide - reduced | cytoplasm | 1.2.1.3, 1.2.1.5 | WP_004143947.1 or WP_020324658.1 or WP_004152003.1 or WP_004174747.1 or WP_004178887.1 or HK60_RS08710 or HK60_RS05675 or WP_002901243.1 | -
ACS: Acetyl Coenzyme A Synthetase | Acetate + ATP + Coenzyme A → Acetyl-CoA + AMP + Diphosphate | cytoplasm | 6.2.1.1 | HK60_RS07125 or WP_002885145.1 | -
PDHbr: pyruvate dehydrogenase (dihydrolipoamide) reversible | S-Acetyldihydrolipoamide + Coenzyme A ⇌ Acetyl-CoA + dihydrolipoamide | cytoplasm | 2.3.1.12 | HK60_RS21305 or HK60_RS09080 | -
PDHc: pyruvate dehydrogenase (dihydrolipoamide dehydrogenase) | dihydrolipoamide + Nicotinamide adenine dinucleotide → proton + lipoamide + Nicotinamide adenine dinucleotide - reduced | cytoplasm | 1.8.1.4 | HK60_RS09075 | -
THMPPC: Thiamin diphosphate carboxylase | Acetaldehyde + Thiamine diphosphate ⇌ Hydroxy ethyl Thiamin diphosphate | cytoplasm | - | HK60_RS10220 or HK60_RS10220 | -
ALDD8x: aldehyde dehydrogenase D glyceraldehyde NAD | D-Glyceraldehyde + Water + Nicotinamide adenine dinucleotide → D-glycerate + 2 proton + Nicotinamide adenine dinucleotide - reduced | cytoplasm | - | WP_002901243.1 or HK60_RS08710 or HK60_RS05675 or WP_004178887.1 or WP_004143947.1 or WP_004152003.1 or WP_020324658.1 or WP_004174747.1 | -
BGLA1: 6-phospho-beta-glucosidase | 6-Phospho-beta-D-glucosyl-(1,4)-D-glucose + Water → D-Glucose 6-phosphate + D-glucose | cytoplasm | 3.2.1.86 | WP_020324925.1 or HK60_RS03860 or WP_004174870.1 or WP_004181034.1 or WP_004181046.1 or WP_004180160.1 or WP_002901977.1 or HK60_RS25920 or HK60_RS15845 or WP_019725436.1 or WP_004148093.1 or HK60_RS14370 or HK60_RS23025 or HK60_RS04610 or WP_004178378.1 or HK60_RS11045 or HK60_RS11045 or WP_004178378.1 or HK60_RS04610 or HK60_RS15845 or HK60_RS23025 or HK60_RS14370 or WP_004148093.1 or WP_019725436.1 or WP_004180160.1 or WP_004181046.1 or HK60_RS25920 or WP_002901977.1 or WP_004174870.1 or HK60_RS03860 or WP_020324925.1 or WP_004181034.1 | -
GALM1r: aldose 1-epimerase (glucose), reversible | beta D-glucose ⇌ D-glucose | cytoplasm | 5.1.3.3 | HK60_RS21685 or WP_004174827.1 or HK60_RS21670 | -
HEX1: Hexokinase (D-Glucose:ATP) | ATP + D-glucose → ADP + D-Glucose 6-phosphate + proton | cytoplasm | 2.7.1.1, 2.7.1.2 | WP_002913377.1 or HK60_RS10230 | -
ENO: Enolase | D-Glycerate 2-phosphate ⇌ Water + Phosphoenolpyruvate | cytoplasm | 4.2.1.11 | 1284817.3.1901_3.peg | -
PYK: Pyruvate Kinase | ADP + proton + Phosphoenolpyruvate → ATP + Pyruvate | cytoplasm | 2.7.1.40 | 1284817.3.520_36.peg or 1284817.3.856_36.peg | -
LDH_L: L-Lactate Dehydrogenase | L-lactate + Nicotinamide adenine dinucleotide ⇌ proton + Nicotinamide adenine dinucleotide - reduced + Pyruvate | cytoplasm | 1.1.1.27 | HK60_RS17655 or WP_002904491.1 or HK60_RS24330 or HK60_RS0126390 or HK60_RS17655 or WP_002904491.1 or HK60_RS0126390 or HK60_RS24330 | -
PPS: phosphoenolpyruvate synthase | ATP + Water + Pyruvate → AMP + 2 proton + Phosphoenolpyruvate + hydrogenphosphate | cytoplasm | 2.7.9.2 | WP_002909055.1 or HK60_RS23510 | -
FRUK: fructose-1-phosphate kinase | ATP + D-Fructose 1-phosphate → ADP + D-Fructose 1,6-bisphosphate + proton | cytoplasm | 2.7.1.56 | (unknown gene and (WP_002912941.1 or HK60_RS10940)) or HK60_RS21680 or WP_031280663.1 | -
G1PPi: Glucose-1-phosphatase, irreversible | D-Glucose 1-phosphate + Water → D-glucose + hydrogenphosphate | cytoplasm | - | HK60_RS17355 | -
GLGC: glucose-1-phosphate adenylyltransferase | ATP + D-Glucose 1-phosphate + proton → ADP alpha-D-glucoside(2-) + Diphosphate | cytoplasm | 2.7.7.27 | (WP_002920566.1 or HK60_RS25160) and unknown gene | -
HEXb: ATPD-glucose 6-phosphotransferase | ATP + beta D-glucose → ADP + beta-D-glucose 6-phosphate + proton | cytoplasm | 2.7.1.1 | WP_002913377.1 or HK60_RS10230 | -
PEHL: 3-Phospho-D-erythronate hydro-lyase | 3-Phospho-D-erythronate ⇌ Water + Phosphoenol-4-deoxy-3-tetrulosonate | cytoplasm | - | WP_004180723.1 or HK60_RS02470 | -
PFK_2: Phosphofructokinase | ATP + D-Tagatose 6-phosphate → ADP + proton + D-Tagatose 1,6-biphosphate | cytoplasm | 2.7.1.11 | (unknown gene and (WP_002912941.1 or HK60_RS10940)) or HK60_RS18565 or HK60_RS21680 or WP_031280663.1 | -

Genes: WP_004180160.1, WP_004181046.1, HK60_RS25920, WP_002901977.1, HK60_RS03860, WP_004174870.1, WP_020324925.1, WP_004181034.1, WP_004178378.1, HK60_RS11045, HK60_RS04610, HK60_RS15845, HK60_RS14370, WP_004148093.1, HK60_RS23025, WP_019725436.1, HK60_RS22780, HK60_RS07125, WP_002885145.1, HK60_RS05845, HK60_RS24730, WP_014906811.1, HK60_RS02860, HK60_RS25495, HK60_RS23940, HK60_RS17635, HK60_RS13260, HK60_RS0127680, WP_020324671.1, WP_004151585.1, HK60_RS00315, WP_004178400.1, WP_004179774.1, WP_004179846.1, WP_004143947.1, WP_020324658.1, WP_004152003.1, WP_004174747.1, WP_004178887.1, HK60_RS08710, HK60_RS05675, WP_002901243.1, HK60_RS11415, 1284817.3.1901_3.peg, 1284817.3.2083_5.peg, 1284817.3.3122_4.peg, 1284817.3.37_5.peg, 1284817.3.3844_8.peg, 1284817.3.442_10.peg, WP_002912941.1, HK60_RS10940, HK60_RS21680, WP_031280663.1, HK60_RS17355, WP_002884631.1, HK60_RS21775, HK60_RS21685, WP_004174827.1, HK60_RS21670, HK60_RS17670, HK60_RS05740, HK60_RS20480, WP_002920566.1, HK60_RS25160, WP_002913377.1, HK60_RS10230, HK60_RS17655, WP_002904491.1, HK60_RS24330, HK60_RS0126390, HK60_RS21305, HK60_RS09080, HK60_RS09075, WP_004180723.1, HK60_RS02470, 1284817.3.129_23.peg, 1284817.3.1592_22.peg, HK60_RS18565, 1284817.3.928_27.peg, 1284817.3.36_30.peg, 1284817.3.1355_33.peg, 1284817.3.395_34.peg, 1284817.3.949_33.peg, HK60_RS01285, WP_002909055.1, HK60_RS23510, 1284817.3.520_36.peg, 1284817.3.856_36.peg, HK60_RS10220, 1284817.3.3288_45.peg, 1284817.3.446_45.peg